SRR9220606.asm1 (Gibbons-Lab/2021_microbiome_course_data): Threonine and Lysine Metabolism
Organism: an organism or community that the file does not name
18 reactions and 27 genes.
The model file names no subsystems; reactions are grouped by the subsystem or pathway that their identifiers have in BiGG, VMH, KEGG or MetaCyc, so a group may be only a fragment of its pathway.

- Aminoacetone + H+ + NADH <-> 1-Aminopropan-2-ol + NAD+ in the cytosol. Aminopropanol dehydrogenase reversible (EC 1.1.1.75, 2.3.1.37), encoded by k141_247_15.
- L-Aspartate + ATP <-> 4-Phospho-L-aspartate + ADP in the cytosol. Aspartate kinase (EC 2.7.2.4), encoded by k141_1039_9 or k141_247_18 or k141_813_9.
- L-Aspartate 4-semialdehyde + NADP+ + Phosphate <-> 4-Phospho-L-aspartate + H+ + NADPH in the cytosol. Aspartate-semialdehyde dehydrogenase (EC 1.2.1.11), encoded by k141_249_67 or k141_949_133.
- L-Allo-threonine + NADP+ <-> L-2-Amino-3-oxobutanoate + H+ + NADPH in the cytosol. L-allo-threonine dehydrogenase (EC 1.1.1.381), encoded by k141_61_310.
- L-Homoserine + NADP+ <-> L-Aspartate 4-semialdehyde + H+ + NADPH in the cytosol. Homoserine dehydrogenase (NADPH) (EC 1.1.1.3), encoded by k141_247_18 or k141_813_9.
- L-Aspartate 4-semialdehyde + Pyruvate -> 2,3-Dihydrodipicolinate + 2 H2O + H+ in the cytosol. Dihydrodipicolinate synthase, encoded by k141_807_48 or k141_949_3.
- 2,3-Dihydrodipicolinate + H+ + NADPH -> NADP+ + 2,3,4,5-Tetrahydrodipicolinate in the cytosol. Dihydrodipicolinate reductase (NADPH) (EC 1.3.1.26), encoded by k141_345_157.
- H2O + Succinyl-CoA + 2,3,4,5-Tetrahydrodipicolinate -> CoA + N-Succinyl-2-L-amino-6-oxoheptanedioate in the cytosol. Tetrahydrodipicolinate succinylase (EC 2.3.1.117), encoded by k141_345_35.
- 2-Oxoglutarate + N-Succinyl-LL-2,6-diaminoheptanedioate <-> L-Glutamate + N-Succinyl-2-L-amino-6-oxoheptanedioate in the cytosol. Succinyldiaminopimelate transaminase (EC 2.6.1.17), encoded by k141_249_45 or k141_524_31 or k141_61_217 or k141_770_65 or k141_814_217 or k141_949_56 or k141_965_78.
- ATP + L-Homoserine -> ADP + H+ + O-Phospho-L-homoserine in the cytosol. Homoserine kinase (EC 2.7.1.39), encoded by k141_813_8.
- H2O + O-Phospho-L-homoserine -> Phosphate + L-Threonine in the cytosol. Threonine synthase (EC 4.2.3.1), encoded by k141_813_7.
- L-Threonine -> Acetaldehyde + Glycine in the cytosol. Threonine aldolase (EC 4.1.2.48, 4.1.2.5), encoded by k141_575_72 or k141_949_572.
- H2O + L-Threonine O-3-phosphate -> Phosphate + L-Threonine in the periplasm. Phospho-L-threonine phosphatase (periplasmic) (EC 3.1.3), encoded by k141_770_17.
- H2O + N-Succinyl-LL-2,6-diaminoheptanedioate -> LL-2,6-Diaminoheptanedioate + Succinate in the cytosol. Succinyl-diaminopimelate desuccinylase (EC 3.5.1.18), encoded by k141_949_10.
- LL-2,6-Diaminoheptanedioate <-> Meso-2,6-Diaminoheptanedioate in the cytosol. Diaminopimelate epimerase (EC 5.1.1.7), encoded by k141_832_53.
- Meso-2,6-Diaminoheptanedioate + H+ -> CO2 + L-Lysine in the cytosol. Diaminopimelate decarboxylase (EC 4.1.1.20), encoded by k141_601_57.
- H+ + L-Lysine -> 1,5-Diaminopentane + CO2 in the cytosol. Lysine decarboxylase (EC 4.1.1.18), encoded by k141_345_15.
- L-Allo-threonine -> Acetaldehyde + Glycine in the cytosol. L-allo-Threonine Aldolase, encoded by k141_575_72 or k141_949_572.

Genes: k141_247_15, k141_249_67, k141_949_133, k141_1039_9, k141_247_18, k141_813_9, k141_61_310, k141_601_57, k141_832_53, k141_345_157, k141_807_48, k141_949_3, k141_813_8, k141_345_15, k141_770_17, k141_949_10, k141_249_45, k141_524_31, k141_61_217, k141_770_65, k141_814_217, k141_949_56, k141_965_78, k141_345_35, k141_575_72, k141_949_572, k141_813_7